One subsystem of Lactobacillus oris DSM 4864 (Tjmoutinho/Lactobacillus), a genome-scale metabolic model of Limosilactobacillus oris DSM 4864: 87 reactions and 58 genes.
The model file names no subsystems; reactions are grouped by the subsystem or pathway that their identifiers have in BiGG, VMH, KEGG or MetaCyc, so a group may be only a fragment of its pathway.

1. hydrogenase (ubiquinone-8: 2 protons), EC 1.18.99.1
   2 H+ [cytosol] + H2 [cytosol] + Ubiquinone-8 [cytosol] -> 2 H+ [extracellular] + Ubiquinol-8 [cytosol]
   Genes: 1423779_._3_._peg_._795

2. L-methionine R-oxide transport via ABC system
   H2O [cytosol] + ATP [cytosol] + L-methionine R-oxide [extracellular] -> ADP [cytosol] + Phosphate [cytosol] + H+ [cytosol] + L-methionine R-oxide [cytosol]
   Genes: (1423779_._3_._peg_._1157 or 1423779_._3_._peg_._1272 or 1423779_._3_._peg_._569) and (1423779_._3_._peg_._1274 or 1423779_._3_._peg_._571)

3. Lead (Pb+2) ABC transporter
   H2O [cytosol] + ATP [cytosol] + Pb [cytosol] -> ADP [cytosol] + Phosphate [cytosol] + H+ [cytosol] + Pb [extracellular]
   Genes: 1423779_._3_._peg_._1087 or 1423779_._3_._peg_._1121 or 1423779_._3_._peg_._1286

4. glycine transport in/out via proton symport, EC 2.A.3.1.-
   Glycine [extracellular] + H+ [extracellular] <-> Glycine [cytosol] + H+ [cytosol]
   Genes: 1423779_._3_._peg_._1165 or 1423779_._3_._peg_._1731 or 1423779_._3_._peg_._1732

5. Transport of putrescine, extracellular
   H+ [extracellular] + Putrescine [extracellular] -> H+ [cytosol] + Putrescine [cytosol]
   Genes: 1423779_._3_._peg_._1523

6. putrescine/ornithine antiporter
   Ornithine [cytosol] + Putrescine [extracellular] <-> Ornithine [extracellular] + Putrescine [cytosol]
   Genes: 1423779_._3_._peg_._1523

7. salicin transport via PEP:Pyr PTS
   Phosphoenolpyruvate [cytosol] + Salicin [extracellular] <-> Pyruvate [cytosol] + Salicin-6P [cytosol]
   Genes: 1423779_._3_._peg_._430 or 1423779_._3_._peg_._869

8. D-glucosamine transport via PEP:Pyr PTS
   Phosphoenolpyruvate [cytosol] + GLUM [extracellular] <-> Pyruvate [cytosol] + D-Glucosamine phosphate [cytosol]
   Genes: 1423779_._3_._peg_._430 or 1423779_._3_._peg_._869

9. D-fructose transport via PEP:Pyr PTS
   Phosphoenolpyruvate [cytosol] + D-Fructose [extracellular] <-> Pyruvate [cytosol] + D-fructose-1-phosphate [cytosol]
   Genes: 1423779_._3_._peg_._430 or 1423779_._3_._peg_._869

10. mannitol transport via PEP:Pyr PTS
   Phosphoenolpyruvate [cytosol] + D-Mannitol [extracellular] <-> Pyruvate [cytosol] + D-mannitol-1-phosphate [cytosol]
   Genes: 1423779_._3_._peg_._430 or 1423779_._3_._peg_._869

11. maltose transport via PEP:Pyr PTS
   Phosphoenolpyruvate [cytosol] + Maltose [extracellular] <-> Pyruvate [cytosol] + maltose-6-phosphate [cytosol]
   Genes: 1423779_._3_._peg_._430 or 1423779_._3_._peg_._869

12. sucrose transport via PEP:Pyr PTS
   Phosphoenolpyruvate [cytosol] + Sucrose [extracellular] <-> Pyruvate [cytosol] + 6-Phosphosucrose [cytosol]
   Genes: 1423779_._3_._peg_._430 or 1423779_._3_._peg_._869

13. Galactitol transport via PEP:Pyr PTS
   Phosphoenolpyruvate [cytosol] + Dulcose [extracellular] <-> Pyruvate [cytosol] + Galactitol 1-phosphate [cytosol]
   Genes: 1423779_._3_._peg_._430 or 1423779_._3_._peg_._869

14. N-Acetyl-D-glucosamine transport via PEP:Pyr PTS
   Phosphoenolpyruvate [cytosol] + N-Acetyl-D-glucosamine [extracellular] <-> Pyruvate [cytosol] + N-Acetyl-D-glucosamine 6-phosphate [cytosol]
   Genes: 1423779_._3_._peg_._430 or 1423779_._3_._peg_._869

15. arbutin transport via PEP:Pyr PTS
   Phosphoenolpyruvate [cytosol] + Ursin [extracellular] <-> Pyruvate [cytosol] + Arbutin-6P [cytosol]
   Genes: 1423779_._3_._peg_._430 or 1423779_._3_._peg_._869

16. D-sorbitol transport via PEP:Pyr PTS
   Phosphoenolpyruvate [cytosol] + Sorbitol [extracellular] <-> Pyruvate [cytosol] + Sorbitol 6-phosphate [cytosol]
   Genes: 1423779_._3_._peg_._430 or 1423779_._3_._peg_._869

17. D-mannose transport via PEP:Pyr PTS
   Phosphoenolpyruvate [cytosol] + D-Mannose [extracellular] <-> Pyruvate [cytosol] + D-mannose-6-phosphate [cytosol]
   Genes: 1423779_._3_._peg_._430 or 1423779_._3_._peg_._869

18. D-glucose transport via PEP:Pyr PTS
   D-Glucose [extracellular] + Phosphoenolpyruvate [cytosol] <-> Pyruvate [cytosol] + D-glucose-6-phosphate [cytosol]
   Genes: 1423779_._3_._peg_._430 or 1423779_._3_._peg_._869

19. trehalose transport via PEP:Pyr PTS
   Phosphoenolpyruvate [cytosol] + TRHL [extracellular] <-> Pyruvate [cytosol] + Trehalose 6-phosphate [cytosol]
   Genes: 1423779_._3_._peg_._430 or 1423779_._3_._peg_._869

20. Cadmium-translocating P-type ATPase, EC 3.6.3.3, 3.6.3.46, 3.A.3.-.-
   H2O [cytosol] + ATP [cytosol] + Cd2+ [cytosol] -> ADP [cytosol] + Phosphate [cytosol] + H+ [cytosol] + Cd2+ [extracellular]
   Genes: 1423779_._3_._peg_._1087 or 1423779_._3_._peg_._1121 or 1423779_._3_._peg_._1286

21. H2Ot5
   H2O [cytosol] -> H2O [extracellular]

22. Na+/glutamate symport
   L-Glutamate [extracellular] + Na+ [extracellular] <-> L-Glutamate [cytosol] + Na+ [cytosol]
   Genes: 1423779_._3_._peg_._329

23. 4-aminobutyrate/glutamate antiport
   L-Glutamate [extracellular] + GABA [cytosol] <-> L-Glutamate [cytosol] + GABA [extracellular]
   Genes: 1423779_._3_._peg_._723

24. NAD(P) transhydrogenase, EC 1.6.1.1
   NADH [cytosol] + NADP [cytosol] + 2 H+ [extracellular] <-> NAD [cytosol] + NADPH [cytosol] + 2 H+ [cytosol]
   Genes: (1423779_._3_._peg_._1819 or 1423779_._3_._peg_._1820) and 1423779_._3_._peg_._1821

25. D-gluconate transport via proton symport, reversible
   H+ [extracellular] + GLCN [extracellular] <-> H+ [cytosol] + GLCN [cytosol]
   Genes: 1423779_._3_._peg_._222

26. iron (II) transport via ABC system
   H2O [cytosol] + ATP [cytosol] + Fe2+ [extracellular] -> ADP [cytosol] + Phosphate [cytosol] + H+ [cytosol] + Fe2+ [cytosol]
   Genes: 1423779_._3_._peg_._611

27. NMN permease
   Nicotinamide ribonucleotide [extracellular] <-> Nicotinamide ribonucleotide [cytosol]
   Genes: 1423779_._3_._peg_._190

28. phosphate-transporting ATPase, EC 3.6.3.27, 3.A.1.7.-, 7.3.2.1
   H2O [cytosol] + ATP [cytosol] + Phosphate [extracellular] <-> ADP [cytosol] + 2 Phosphate [cytosol] + H+ [cytosol]
   Genes: 1423779_._3_._peg_._1393 and 1423779_._3_._peg_._1394 and 1423779_._3_._peg_._1395 and 1423779_._3_._peg_._1396

29. nonpolar-amino-acid-transporting ATPase, EC 3.6.3.22
   H2O [cytosol] + ATP [cytosol] + L-Methionine [extracellular] -> ADP [cytosol] + Phosphate [cytosol] + L-Methionine [cytosol] + H+ [cytosol]
   Genes: (1423779_._3_._peg_._1157 or 1423779_._3_._peg_._1272 or 1423779_._3_._peg_._569) and (1423779_._3_._peg_._1274 or 1423779_._3_._peg_._571)

30. cytochrome oxidase bo3 (ubiquinol-8: 2.5 protons)
   0.5 O2 [cytosol] + 2.5 H+ [cytosol] + Ubiquinol-8 [cytosol] -> H2O [cytosol] + 2.5 H+ [extracellular] + Ubiquinone-8 [cytosol]
   Genes: 1423779_._3_._peg_._795 and 1423779_._3_._peg_._796

31. zinc transport via ABC system, EC 3.A.1.15.-, 7.2.2.s
   H2O [cytosol] + ATP [cytosol] + Zn2+ [extracellular] -> ADP [cytosol] + Phosphate [cytosol] + Zn2+ [cytosol] + H+ [cytosol]
   Genes: 1423779_._3_._peg_._593

32. 2-dehydro-3-deoxy-D-gluconate transport via proton symport, reversible
   H+ [extracellular] + 2-keto-3-deoxygluconate [extracellular] <-> H+ [cytosol] + 2-keto-3-deoxygluconate [cytosol]
   Genes: 1423779_._3_._peg_._1282 or 1423779_._3_._peg_._1283

33. D-serine transport via proton symport, EC 2.A.3.1.-
   H+ [extracellular] + D-Serine [extracellular] <-> H+ [cytosol] + D-Serine [cytosol]
   Genes: 1423779_._3_._peg_._1165 or 1423779_._3_._peg_._1731 or 1423779_._3_._peg_._1732

34. SERt2, EC 2.A.42.-.-
   L-Serine [extracellular] + H+ [extracellular] <-> L-Serine [cytosol] + H+ [cytosol]
   Genes: (1423779_._3_._peg_._1165 or 1423779_._3_._peg_._1731 or 1423779_._3_._peg_._1732) or 1423779_._3_._peg_._1427

35. D-xylose transport in via proton symport
   H+ [extracellular] + Xylose [extracellular] <-> H+ [cytosol] + Xylose [cytosol]
   Genes: (1423779_._3_._peg_._507 or 1423779_._3_._peg_._511) or (1423779_._3_._peg_._1810 or 1423779_._3_._peg_._505)

36. D-methionine transport via ABC system, EC 7.4.2.j
   H2O [cytosol] + ATP [cytosol] + D-Methionine [extracellular] -> ADP [cytosol] + Phosphate [cytosol] + H+ [cytosol] + D-Methionine [cytosol]
   Genes: (1423779_._3_._peg_._1157 or 1423779_._3_._peg_._1272 or 1423779_._3_._peg_._569) and (1423779_._3_._peg_._1274 or 1423779_._3_._peg_._571)

37. Xanthine ion-coupled transport, EC 2.A.40.-.-
   H+ [extracellular] + XAN [extracellular] <-> H+ [cytosol] + XAN [cytosol]
   Genes: 1423779_._3_._peg_._1943 or 1423779_._3_._peg_._692

38. allantoin transport in via proton symport
   H+ [extracellular] + Allantoin [extracellular] <-> H+ [cytosol] + Allantoin [cytosol]
   Genes: 1423779_._3_._peg_._451

39. D-alanine transport via proton symport, EC 2.A.3.1.-
   H+ [extracellular] + D-Alanine [extracellular] <-> H+ [cytosol] + D-Alanine [cytosol]
   Genes: (1423779_._3_._peg_._1165 or 1423779_._3_._peg_._1731 or 1423779_._3_._peg_._1732) or (1423779_._3_._peg_._1165 or 1423779_._3_._peg_._1731 or 1423779_._3_._peg_._1732)

40. D-galactose transport in via proton symport
   H+ [extracellular] + Galactose [extracellular] <-> H+ [cytosol] + Galactose [cytosol]
   Genes: 1423779_._3_._peg_._1828

41. cytosine transport in via proton symport
   H+ [extracellular] + Cytosine [extracellular] <-> H+ [cytosol] + Cytosine [cytosol]
   Genes: 1423779_._3_._peg_._451

42. Na+/malate symporter
   L-Malate [extracellular] + Na+ [extracellular] <-> L-Malate [cytosol] + Na+ [cytosol]
   Genes: 1423779_._3_._peg_._415

43. Maltose permease MAL31, EC 2.A.56.-.-
   H+ [extracellular] + L-Malate [extracellular] <-> H+ [cytosol] + L-Malate [cytosol]
   Genes: 1423779_._3_._peg_._415

44. Thiamine transporter
   H+ [extracellular] + Thiamin [extracellular] <-> H+ [cytosol] + Thiamin [cytosol]
   Genes: 1423779_._3_._peg_._451

45. L-lysine reversible transport via proton symport
   L-Lysine [extracellular] + H+ [extracellular] <-> L-Lysine [cytosol] + H+ [cytosol]
   Genes: 1423779_._3_._peg_._1681 or 1423779_._3_._peg_._792

46. ATP phosphohydrolase (ferric-ion-transporting), EC 3.6.3.30, 7.2.2.e
   H2O [cytosol] + ATP [cytosol] + fe3 [extracellular] -> ADP [cytosol] + Phosphate [cytosol] + H+ [cytosol] + fe3 [cytosol]

47. Proton sodium antiport
   H+ [cytosol] + Na+ [extracellular] <-> H+ [extracellular] + Na+ [cytosol]
   Genes: 1423779_._3_._peg_._941 or 1423779_._3_._peg_._1323 or (1423779_._3_._peg_._1323 and 1423779_._3_._peg_._1940)

48. Nitrate reductase (Menaquinol-8)
   2 H+ [cytosol] + Nitrate [cytosol] + Menaquinol 8 [cytosol] <-> H2O [cytosol] + 2 H+ [extracellular] + Nitrite [cytosol] + Menaquinone 8 [cytosol]
   Genes: 1423779_._3_._peg_._1922 and 1423779_._3_._peg_._1923 and 1423779_._3_._peg_._1924 and 1423779_._3_._peg_._1925

49. manganese transport in via proton symport, EC 2.A.55.-.-
   Mn2+ [extracellular] + H+ [extracellular] -> Mn2+ [cytosol] + H+ [cytosol]
   Genes: 1423779_._3_._peg_._1288 or 1423779_._3_._peg_._681

50. cobalt transport in/out via permease (no H+)
   Co2+ [cytosol] <-> Co2+ [extracellular]
   Genes: 1423779_._3_._peg_._1944

51. Nitrate reductase (Ubiquinol-8), EC 1.7.99.4
   2 H+ [cytosol] + Nitrate [cytosol] + Ubiquinol-8 [cytosol] -> H2O [cytosol] + 2 H+ [extracellular] + Nitrite [cytosol] + Ubiquinone-8 [cytosol]
   Genes: 1423779_._3_._peg_._1922 and 1423779_._3_._peg_._1923 and 1423779_._3_._peg_._1924 and 1423779_._3_._peg_._1925

52. L-methionine S-oxide transport via ABC system
   H2O [cytosol] + ATP [cytosol] + L-Methionine S-oxide [extracellular] -> ADP [cytosol] + Phosphate [cytosol] + H+ [cytosol] + L-Methionine S-oxide [cytosol]
   Genes: (1423779_._3_._peg_._1157 or 1423779_._3_._peg_._1272 or 1423779_._3_._peg_._569) and (1423779_._3_._peg_._1274 or 1423779_._3_._peg_._571)

53. chlorideion transport out via diffusion
   Cl- [cytosol] <-> Cl- [extracellular]
   Genes: 1423779_._3_._peg_._208

54. Transport of a-ketoglutarate, extracellular, EC 2.A.1.6.-
   2-Oxoglutarate [extracellular] + H+ [extracellular] <-> 2-Oxoglutarate [cytosol] + H+ [cytosol]
   Genes: 1423779_._3_._peg_._415

55. Mercury (Hg+2) ABC transporter
   H2O [cytosol] + ATP [cytosol] + Hg2+ [cytosol] -> ADP [cytosol] + Phosphate [cytosol] + H+ [cytosol] + Hg2+ [extracellular]
   Genes: 1423779_._3_._peg_._1087 or 1423779_._3_._peg_._1121 or 1423779_._3_._peg_._1286

56. cytochrome oxidase bd (menaquinol-8: 2 protons)
   0.5 O2 [cytosol] + 2 H+ [cytosol] + Menaquinol 8 [cytosol] -> H2O [cytosol] + 2 H+ [extracellular] + Menaquinone 8 [cytosol]
   Genes: 1423779_._3_._peg_._795 or 1423779_._3_._peg_._796

57. O2 transport via diffusion
   O2 [extracellular] <-> O2 [cytosol]

58. Uracil permease, EC 2.A.40.-.-
   H+ [extracellular] + Uracil [extracellular] <-> H+ [cytosol] + Uracil [cytosol]
   Genes: 1423779_._3_._peg_._451

59. Potassium uptake, EC 1.A.1.-.-
   K+ [extracellular] <-> K+ [cytosol]
   Genes: 1423779_._3_._peg_._1227

60. Lactose transport via proton symport
   H+ [extracellular] + LACT [extracellular] <-> H+ [cytosol] + LACT [cytosol]
   Genes: 1423779_._3_._peg_._1803

61. thiamine transport via ABC system, EC 7.6.2.p
   H2O [cytosol] + ATP [cytosol] + Thiamin [extracellular] -> ADP [cytosol] + Phosphate [cytosol] + H+ [cytosol] + Thiamin [cytosol]
   Genes: 1423779_._3_._peg_._1320 and 1423779_._3_._peg_._1321

62. CO2 transporter via diffusion
   CO2 [extracellular] <-> CO2 [cytosol]

63. TYRt6, EC 2.A.3.1.-
   H+ [extracellular] + L-Tyrosine [extracellular] -> H+ [cytosol] + L-Tyrosine [cytosol]

64. Octadecanoate transport via proton symport
   H+ [extracellular] + ocdca [extracellular] -> H+ [cytosol] + ocdca [cytosol]

65. CoA transporter
   CoA [extracellular] -> CoA [cytosol]

66. riboflavin transport in via proton symport
   H+ [extracellular] + Riboflavin [extracellular] -> H+ [cytosol] + Riboflavin [cytosol]

67. oxidized glutathione irreversible uniport
   Oxidized glutathione [extracellular] -> Oxidized glutathione [cytosol]

68. nonpolar-amino-acid-transporting ATPase, EC 3.6.3.22
   H2O [cytosol] + ATP [cytosol] + L-Leucine [extracellular] -> ADP [cytosol] + Phosphate [cytosol] + H+ [cytosol] + L-Leucine [cytosol]

69. NADH dehydrogenase (demethylmenaquinone-8 & 2.8 protons), EC 1.6.5.3
   NAD [cytosol] + 2.8 H+ [extracellular] + 2-Demethylmenaquinol 8 [cytosol] -> NADH [cytosol] + 3.8 H+ [cytosol] + 2-Demethylmenaquinone 8 [cytosol]

70. Heme transport via ABC system
   H2O [cytosol] + ATP [cytosol] + Heme [extracellular] -> ADP [cytosol] + Phosphate [cytosol] + Heme [cytosol] + H+ [cytosol]

71. ATP phosphohydrolase (polar-amino-acid-importing), EC 3.6.3.21
   H2O [cytosol] + ATP [cytosol] + L-Histidine [extracellular] -> ADP [cytosol] + Phosphate [cytosol] + H+ [cytosol] + L-Histidine [cytosol]

72. calcium transport in/out via proton antiporter, EC 2.A.19.-.-
   Ca2+ [extracellular] + H+ [cytosol] -> Ca2+ [cytosol] + H+ [extracellular]

73. L-tryptophan transport in via proton symport, EC 2.A.3.1.-
   L-Tryptophan [extracellular] + H+ [extracellular] -> L-Tryptophan [cytosol] + H+ [cytosol]

74. spermidine transport via ABC system, EC 3.6.3.31
   H2O [cytosol] + ATP [cytosol] + Spermidine [extracellular] -> ADP [cytosol] + Phosphate [cytosol] + H+ [cytosol] + Spermidine [cytosol]

75. 4-Hydroxybenzoate transport via proton symport
   H+ [extracellular] + 4-Hydroxybenzoate [extracellular] -> H+ [cytosol] + 4-Hydroxybenzoate [cytosol]

76. nonpolar-amino-acid-transporting ATPase, EC 3.6.3.22
   H2O [cytosol] + ATP [cytosol] + L-Valine [extracellular] -> ADP [cytosol] + Phosphate [cytosol] + H+ [cytosol] + L-Valine [cytosol]

77. ATP phosphohydrolase (polar-amino-acid-importing), EC 3.6.3.21
   H2O [cytosol] + ATP [cytosol] + L-Cysteine [extracellular] -> ADP [cytosol] + Phosphate [cytosol] + H+ [cytosol] + L-Cysteine [cytosol]

78. sulfate transport in via proton symport, EC 2.A.53.-.-
   Sulfate [extracellular] + H+ [extracellular] -> Sulfate [cytosol] + H+ [cytosol]

79. folate transport via proton simport
   H+ [extracellular] + Folate [extracellular] -> H+ [cytosol] + Folate [cytosol]

80. Menaquinone transport
   Menaquinone 7 [extracellular] -> Menaquinone 7 [cytosol]

81. Dephospho-CoA transporter
   2 H+ [extracellular] + Dephospho-CoA [extracellular] -> 2 H+ [cytosol] + Dephospho-CoA [cytosol]

82. nonpolar-amino-acid-transporting ATPase, EC 3.6.3.22
   H2O [cytosol] + ATP [cytosol] + L-Isoleucine [extracellular] -> ADP [cytosol] + Phosphate [cytosol] + H+ [cytosol] + L-Isoleucine [cytosol]

83. PHEt6, EC 2.A.3.1.-
   L-Phenylalanine [extracellular] + H+ [extracellular] -> L-Phenylalanine [cytosol] + H+ [cytosol]

84. Copper transport via ABC system
   H2O [cytosol] + ATP [cytosol] + Cu2+ [extracellular] -> ADP [cytosol] + Phosphate [cytosol] + Cu2+ [cytosol] + H+ [cytosol]
   Genes: 1423779_._3_._peg_._1087 or 1423779_._3_._peg_._1121 or 1423779_._3_._peg_._1286

85. Copper-transporting ATPase, EC 3.6.3.-, 3.6.3.4, 3.A.3.-.-
   H2O [cytosol] + ATP [cytosol] + Cu2+ [cytosol] -> ADP [cytosol] + Phosphate [cytosol] + Cu2+ [extracellular] + H+ [cytosol]
   Genes: 1423779_._3_._peg_._1087 or 1423779_._3_._peg_._1121 or 1423779_._3_._peg_._1286

86. Mg2+-importing ATPase, EC 3.6.3.2, 7.2.2.m
   H2O [cytosol] + ATP [cytosol] + Mg [extracellular] -> ADP [cytosol] + Phosphate [cytosol] + H+ [cytosol] + Mg [cytosol]

87. magnesium transport in/out via permease (no H+), EC 1.A.35.-.-
   Mg [cytosol] <-> Mg [extracellular]
   Genes: 1423779_._3_._peg_._1944

Subsystem: Transport